Benzoate degradation in Agrobacterium tumefaciens CCNWGS0286
Subsystem of AGORA2 Agrobacterium tumefaciens CCNWGS0286, a genome-scale metabolic model of Agrobacterium tumefaciens CCNWGS0286, version 2.01. It holds 5 reactions and 7 genes.

1. protocatechuate 3,4-dioxygenase, EC 1.13.11.3
   Protocatechuate + O2 -> 3-Carboxy-cis,cis-muconate + 2 H+  (cytosol)
   Genes: ATCR1_RS11265 or ATCR1_RS11270

2. 2-Carboxy-2,5-dihydro-5-oxofuran-2-acetate lyase (decyclizing), EC 5.5.1.2
   2-Carboxy-2,5-dihydro-5-oxofuran-2-acetate <-> 3-Carboxy-cis,cis-muconate + H+  (cytosol)
   Genes: ATCR1_RS11260

3. catechol 1,2-dioxygenase, EC 1.13.11.1
   Catechol + O2 -> cis,cis-Muconate + H+  (cytosol)
   Genes: ATCR1_RS05335

4. 4-carboxymuconolactone decarboxylase, EC 4.1.1.44
   2-Carboxy-2,5-dihydro-5-oxofuran-2-acetate + H+ -> 5-Oxo-4,5-dihydrofuran-2-acetate + CO2  (cytosol)
   Genes: ATCR1_RS21690 or ATCR1_RS11275

5. 3-oxoadipate enol-lactone hydrolase, EC 3.1.1.24
   5-Oxo-4,5-dihydrofuran-2-acetate + H2O -> 3-Oxoadipate + H+  (cytosol)
   Genes: ATCR1_RS11280